Klebsiella_pneumoniae_MGH_78578_SEED_model (yw595/SEED): Glyoxylate bypass
Organism: Klebsiella pneumoniae subsp. pneumoniae MGH 78578
3 reactions and 8 genes.

- 2 Acetyl-CoA <=> CoA + Acetoacetyl-CoA in the cytosol. Acetyl-CoA:acetyl-CoA C-acetyltransferase (EC 2.3.1.9), encoded by (peg.1481) or (peg.1711) or (peg.2069) or (peg.2735) or (peg.3272) or (peg.4372).
- 4-Hydroxy-2-oxoglutarate <=> Pyruvate + Glyoxalate in the cytosol. 4-Hydroxy-2-oxoglutarate glyoxylate-lyase (EC 4.1.3.16), encoded by peg.4655.
- H2O + Acetyl-CoA + Glyoxalate => CoA + H+ + L-Malate in the cytosol. L-Malate glyoxylate-lyase (CoA-acetylating) (EC 4.1.3.2), encoded by peg.4413.